Arginine biosynthesis - Burkholderia mallei ATCC 23344
KEGG pathway bma00220
Organism: Burkholderia mallei ATCC 23344 (Prokaryotes > Bacteria > Betaproteobacteria > Burkholderia)
Derived from the reference map by orthology, which does not show that the pathway is active here.
Class: Metabolism > Amino acid metabolism

Ornithine biosynthesis, glutamate => ornithine (module M00028, complete in this genome):
(1) L-Glutamate => N-Acetyl-L-glutamate. Acetyl-CoA + L-Glutamate <=> CoA + N-Acetyl-L-glutamate (R00259, EC 2.3.1.1). Catalysed by glutamate N-acetyltransferase / amino-acid N-acetyltransferase: argJ (BMA2539); amino-acid N-acetyltransferase: argA (BMA1751).
(2) N-Acetyl-L-glutamate => N-Acetyl-L-glutamate 5-phosphate. ATP + N-Acetyl-L-glutamate <=> ADP + N-Acetyl-L-glutamate 5-phosphate (R02649, EC 2.7.2.8). Catalysed by acetylglutamate kinase: argB (BMA3249).
(3) N-Acetyl-L-glutamate 5-phosphate => N-Acetyl-L-glutamate 5-semialdehyde. N-Acetyl-L-glutamate 5-semialdehyde + Orthophosphate + NADP+ <=> N-Acetyl-L-glutamate 5-phosphate + NADPH + H+ (R03443, EC 1.2.1.38). Catalysed by N-acetyl-gamma-glutamyl-phosphate reductase: argC (BMA2590).
(4) N-Acetyl-L-glutamate 5-semialdehyde => N-Acetylornithine. N-Acetylornithine + 2-Oxoglutarate <=> N-Acetyl-L-glutamate 5-semialdehyde + L-Glutamate (R02283, EC 2.6.1.11). Catalysed by acetylornithine/N-succinyldiaminopimelate aminotransferase: argD (BMA1967).
(5) N-Acetylornithine => L-Ornithine. N-Acetylornithine + H2O <=> Acetate + L-Ornithine (R00669, EC 3.5.1.16). Catalysed by acetylornithine deacetylase: argE (BMA1493). Alternatively: N-Acetylornithine + L-Glutamate <=> L-Ornithine + N-Acetyl-L-glutamate (R02282, EC 2.3.1.35). Catalysed by glutamate N-acetyltransferase / amino-acid N-acetyltransferase: argJ.

Arginine biosynthesis, ornithine => arginine (module M00844, complete in this genome):
(1) Carbamoyl phosphate + L-Ornithine => L-Citrulline. Carbamoyl phosphate + L-Ornithine <=> Orthophosphate + L-Citrulline (R01398, EC 2.1.3.3). Catalysed by ornithine carbamoyltransferase: argF (BMA0375), arcB (BMA1146).
(2) L-Citrulline + L-Aspartate => N-(L-Arginino)succinate. ATP + L-Citrulline + L-Aspartate <=> AMP + Diphosphate + N-(L-Arginino)succinate (R01954, EC 6.3.4.5). Catalysed by argininosuccinate synthase: argG (BMA3363).
(3) N-(L-Arginino)succinate => L-Arginine + Fumarate. N-(L-Arginino)succinate <=> Fumarate + L-Arginine (R01086, EC 4.3.2.1). Catalysed by argininosuccinate lyase: argH (BMA0718), BMA1620.

Ornithine-ammonia cycle (module M00978, partly present):
(1) Ammonia => L-Glutamine. ATP + L-Glutamate + Ammonia <=> ADP + Orthophosphate + L-Glutamine (R00253, EC 6.3.1.2). Catalysed by glutamine synthetase: BMA0656, glnA (BMA1743).
(2) L-Glutamine => Carbamoyl phosphate. 2 ATP + L-Glutamine + HCO3- + H2O <=> 2 ADP + Orthophosphate + L-Glutamate + Carbamoyl phosphate (R00575, EC 6.3.5.5). Catalysed by carbamoyl-phosphate synthase large subunit: carB (BMA0772); carbamoyl-phosphate synthase small subunit: carA (BMA0770).
(3) Carbamoyl phosphate => L-Citrulline. Reaction R01398 (argF, arcB), as in step 1 of module M00844.
(4) L-Citrulline => N-(L-Arginino)succinate. Reaction R01954 (argG), as in step 2 of module M00844.
(5) N-(L-Arginino)succinate => L-Arginine. Reaction R01086 (argH, BMA1620), as in step 3 of module M00844.
(6) L-Arginine => CO2 + Ammonia. Reaction R13308. No gene is listed for this step.

Further reactions:
* N-Acetyl-L-citrulline => L-Citrulline. N-Acetyl-L-citrulline + H2O <=> Acetate + L-Citrulline (R09107, EC 3.5.1.16). Catalysed by acetylornithine deacetylase: argE.
* L-Glutamate <=> Ammonia. L-Glutamate + NAD+ + H2O <=> 2-Oxoglutarate + Ammonia + NADH + H+ (R00243, EC 1.4.1.3). Catalysed by glutamate dehydrogenase (NAD(P)+): gdhA (BMA2439).
* Ammonia <=> Carbamoyl phosphate. ATP + Ammonia + HCO3- <=> ADP + Carbamoyl phosphate + H2O (R00150, EC 2.7.2.2). Catalysed by carbamate kinase: arcC (BMA1147).
* L-Glutamate <=> Ammonia. L-Glutamate + NADP+ + H2O <=> 2-Oxoglutarate + Ammonia + NADPH + H+ (R00248, EC 1.4.1.3). Catalysed by glutamate dehydrogenase (NAD(P)+): gdhA.
* L-Arginine <=> L-Citrulline. L-Arginine + H2O <=> L-Citrulline + Ammonia (R00552, EC 3.5.3.6). Catalysed by arginine deiminase: arcA (BMA1145).
* L-Glutamine => Ammonia. L-Glutamine + H2O <=> L-Glutamate + Ammonia (R00256, EC 3.5.1.2, 6.3.5.5). Catalysed by glutaminase: glsA (BMAA0814); carbamoyl-phosphate synthase large subunit: carB; carbamoyl-phosphate synthase small subunit: carA.
* Urea => Ammonia + HCO3-. Urea + 2 H2O <=> HCO3- + 2 Ammonia (R13420, EC 3.5.1.5). Catalysed by urease subunit alpha: ureC (BMA2184); urease subunit beta: ureB (BMA2183); urease subunit gamma: ureA (BMA2182).

Modules complete in this genome:
* Ornithine biosynthesis, glutamate => ornithine (M00028)
* Arginine biosynthesis, ornithine => arginine (M00844)
